Methane metabolism in Escherichia coli O157:H7 str. EDL933
Subsystem of Path2Models BMID000000141006, a genome-scale metabolic model of Escherichia coli O157:H7 str. EDL933. It holds 27 reactions and 50 genes.
The model assigns no subsystems; reactions are grouped by the KEGG pathway of their KEGG reaction, so a group may be only a fragment of its pathway. Arrows are two-way because the pipeline did not curate directions.

1. D-fructose-1,6-bisphosphate D-glyceraldehyde-3-phosphate-lyase (glycerone-phosphate-forming) (MNXR2184_i), EC 4.1.2.13
   D-fructofuranose 1,6-bisphosphate(4-) <-> D-glyceraldehyde 3-phosphate + glycerone phosphate  (intracellular)
   Genes: Z3260 or Z4263 or Z5687
   KEGG R01068, R01070

2. ATP:glycerone phosphotransferase (MNXR1537_i), EC 2.7.1.29
   H(+) + ADP + glycerone phosphate <-> ATP + glycerone  (intracellular)
   Genes: Z1970 or Z1971
   KEGG R01011

3. ATP:D-fructose-6-phosphate 1-phosphotransferase (MNXR39694_i), EC 2.7.1.11
   H(+) + D-fructofuranose 1,6-bisphosphate(4-) + ADP <-> ATP + beta-D-fructofuranose 6-phosphate(2-)  (intracellular)
   Genes: Z2752 or Z5460 or Z5470 or Z5842
   KEGG R00756, R04779

4. D-Fructose-1,6-bisphosphate 1-phosphohydrolase (MNXR39683_i), EC 3.1.3.11
   H2O + D-fructofuranose 1,6-bisphosphate(4-) <-> beta-D-fructofuranose 6-phosphate(2-) + phosphate  (intracellular)
   Genes: Z5470 or Z5842 or Z2752 or Z5460
   KEGG R00762, R04780

5. 3-Phosphoserine:2-oxoglutarate aminotransferase (MNXR32268_i), EC 2.6.1.52
   2-oxoglutarate + O-phospho-L-serine <-> 3-phospho-hydroxypyruvate + L-glutamate  (intracellular)
   Genes: Z1253
   KEGG R04173

6. 3-Phospho-D-glycerate:NAD+ 2-oxidoreductase (MNXR4184_i), EC 1.1.1.95
   H(+) + NADH(2-) + 3-phospho-hydroxypyruvate <-> 3-phospho-D-glycerate + NAD(+)  (intracellular)
   Genes: Z4251
   KEGG R01513

7. 2-Phospho-D-glycerate 2,3-phosphomutase (MNXR4195_i), EC 5.4.2.1, 5.4.2.4
   3-phospho-D-glycerate <-> 2-phospho-D-glycerate  (intracellular)
   Genes: Z0925 or Z5039 or Z5997
   KEGG R01518

8. 2-phospho-D-glycerate hydro-lyase (phosphoenolpyruvate-forming) (MNXR1898_i), EC 4.2.1.11
   H2O + phosphoenolpyruvate <-> 2-phospho-D-glycerate  (intracellular)
   Genes: Z4094
   KEGG R00658

9. (S)-malate:NAD+ oxidoreductase (MNXR3464_i), EC 1.1.1.299, 1.1.1.37, 1.1.1.38
   H(+) + NADH(2-) + oxaloacetate <-> NAD(+) + (S)-malate  (intracellular)
   Genes: Z4595
   KEGG R00342

10. D-Glycerate:NAD+ 2-oxidoreductase (MNXR2769_i), EC 1.1.1.26, 1.1.1.29, 1.1.1.79, 1.1.1.81
   H(+) + NADH(2-) + 3-hydroxypyruvate <-> D-glycerate + NAD(+)  (intracellular)
   Genes: Z1666
   KEGG R01388

11. Formate:NAD+ oxidoreductase (MNXR2200_i), EC 1.2.1.2
   formate + NAD(+) <-> NADH(2-) + CO(2)  (intracellular)
   Genes: Z2234 or Z2235 or Z2236 or Z5434 or Z5435 or Z5436 or Z5678
   KEGG R00519

12. phosphate:oxaloacetate carboxy-lyase (adding phosphate;phosphoenolpyruvate-forming) (MNXR4381_i), EC 4.1.1.31
   H(+) + oxaloacetate + phosphate <-> CO(2) + H2O + phosphoenolpyruvate  (intracellular)
   Genes: Z5514 or Z4758
   KEGG R00345

13. pyruvate:ferredoxin 2-oxidoreductase (CoA-acetylating) (MNXR56605_i), EC 1.2.7.-, 1.2.7.1
   H(+) + CO(2) + reduced ferredoxin + acetyl-CoA(4-) <-> CoA + oxidized ferredoxin + pyruvate  (intracellular)
   Genes: Z0124 or Z0125 or Z0126 or Z1046m or Z1248 or Z4466 or Z5507 or Z2332
   KEGG R01196

14. ATP:pyruvate,water phosphotransferase (MNXR4414_i), EC 2.7.9.2
   H2O + pyruvate + ATP <-> 2 H(+) + AMP + phosphoenolpyruvate + phosphate  (intracellular)
   Genes: Z2731 or Z2704 or Z2906
   KEGG R00199

15. formate:NADP+ oxidoreductase (MNXR6148_i), EC 1.2.1.2, 1.2.1.43
   formate + NADP(+) <-> CO(2) + NADPH  (intracellular)
   Genes: Z2234 or Z2235 or Z2236 or Z5434 or Z5435 or Z5436 or Z5678
   KEGG R00134

16. S-(hydroxymethyl)glutathione dehydrogenase (MNXR2062_i), EC 1.-.-.-, 1.1.1.284
   H(+) + NADH(2-) + S-formylglutathionate(1-) <-> S-(hydroxymethyl)glutathione(1-) + NAD(+)  (intracellular)
   Genes: Z0456
   KEGG R06983

17. methanol:NAD+ oxidoreductase (MNXR640_i), EC 1.1.1.244
   H(+) + NADH(2-) + formaldehyde <-> methanol + NAD(+)  (intracellular)
   Genes: L7017 or Z2761 or Z5497
   KEGG R00605

18. Methanol:oxygen oxidereductase (MNXR10335_i), EC 1.1.3.13
   hydrogen peroxide + formaldehyde <-> methanol + dioxygen  (intracellular)
   Genes: L7017 or Z2761 or Z5497
   KEGG R00608

19. methanol:ferricytochrome-c oxidoreductase (MNXR14745_i), EC 1.1.2.7
   2 H(+) + 2 ferrocytochrome c + formaldehyde <-> methanol + 2 ferricytochrome c  (intracellular)
   Genes: L7017 or Z2761 or Z5497
   KEGG R01146

20. O-phospho-L-serine phosphohydrolase (MNXR4486_i), EC 3.1.3.2, 3.1.3.26, 3.1.3.3, 3.1.3.8
   H2O + O-phospho-L-serine <-> L-serine + phosphate  (intracellular)
   Genes: Z5989
   KEGG R00582

21. 5,10-Methylenetetrahydrofolate:glycine hydroxymethyltransferase (MNXR2619_i), EC 2.1.2.1
   (6R)-5,10-methylenetetrahydrofolate + H2O + glycine <-> L-serine + (6S)-5,6,7,8-tetrahydrofolate  (intracellular)
   Genes: Z3827 or Z4242
   KEGG R00945

22. 5,10-methylenetetrahydromethanopterin:glycine hydroxymethyltransferase (MNXR18595_i), EC 2.1.2.-, 2.1.2.1
   H2O + glycine + 5,10-methylenetetrahydromethanopterin(3-) <-> L-serine + 5,6,7,8-tetrahydromethanopterin(3-)  (intracellular)
   Genes: Z3827
   KEGG R09099

23. L-Serine:glyoxylate aminotransferase (MNXR5465_i), EC 2.6.1.45
   L-serine + glyoxylate <-> glycine + 3-hydroxypyruvate  (intracellular)
   Genes: Z3827
   KEGG R00588

24. acetyl-CoA:phosphate acetyltransferase (MNXR4502_i), EC 2.3.1.8
   CoA + acetyl phosphate(2-) <-> acetyl-CoA(4-) + phosphate  (intracellular)
   Genes: Z3559 or Z3714
   KEGG R00230

25. Acetate:CoA ligase (AMP-forming) (MNXR453_i), EC 6.2.1.1
   diphosphate(3-) + AMP + acetyl-CoA(4-) <-> CoA + acetate + ATP  (intracellular)
   Genes: Z5668
   KEGG R00235

26. ATP:acetate phosphotransferase (MNXR390_i), EC 2.7.2.1, 2.7.2.15
   acetyl phosphate(2-) + ADP <-> acetate + ATP  (intracellular)
   Genes: Z3558
   KEGG R00315

27. S-Formylglutathione hydrolase (MNXR4826_i), EC 3.1.2.12
   H2O + S-formylglutathionate(1-) <-> H(+) + formate + glutathione  (intracellular)
   Genes: Z0455 or Z3410
   KEGG R00527

Genes: Z3260, Z4263, Z5687, Z4094, Z0925, Z5039, Z5997, Z2752, Z5460, Z5470, Z5842, Z5668, Z4595, Z4251, Z1253, Z5989, Z3827, Z4242, Z1666, Z3559, Z3714, Z3558, Z1970, Z1971, Z5514, Z4758, Z2731, Z2704, Z2906, Z2234, Z2235, Z2236, Z5434, Z5435, Z5436, Z5678, Z0455, Z3410, Z0456, L7017, Z2761, Z5497, Z0124, Z0125, Z0126, Z1046m, Z1248, Z4466, Z5507, Z2332